Quek2008 - Genome-scale metabolic network of Mus musculus (ankueken/concordant_complexes): Pyruvate metabolism
Organism: an organism or community that the file does not name
15 reactions.
The model file names no subsystems; reactions are grouped by the subsystem or pathway that their identifiers have in BiGG, VMH, KEGG or MetaCyc, so a group may be only a fragment of its pathway.

1. (S)-Malate:NADP+ oxidoreductase(oxaloacetate-decarboxylating)
   (S)-Malate → NADH + CO2 + Pyruvate  (cytosol)

2. (S)-Malate:NADP+ oxidoreductase(oxaloacetate-decarboxylating)
   NAD+_mt [mitochondria] + (S)-Malate_mt [cytosol] → NADH_mt [cytosol] + CO2_mt [cytosol] + Pyruvate_mt [cytosol]

3. (R)-Lactate:NAD+ oxidoreductase
   NAD+_mt [mitochondria] + (R)-Lactate_mt [mitochondria] ⇌ NADH_mt [cytosol] + Pyruvate_mt [cytosol] + H+_mt [cytosol]

4. (S)-Malate:NADP+ oxidoreductase(oxaloacetate-decarboxylating)
   (S)-Malate → NADPH + CO2 + Pyruvate  (cytosol)

5. (S)-Malate:NADP+ oxidoreductase(oxaloacetate-decarboxylating)
   NADP+_mt [mitochondria] + (S)-Malate_mt [cytosol] → NADPH_mt [mitochondria] + CO2_mt [cytosol] + Pyruvate_mt [cytosol]

6. Acetate:CoA ligase (AMP-forming)
   ATP_mt + Acetate_mt → Pyrophosphate_mt + Acetyl adenylate_mt  (mitochondria)

7. Acetyl adenylate:CoA ligase (AMP-forming)
   CoA_mt + Acetyl adenylate_mt → AMP_mt + Acetyl-CoA_mt  (mitochondria)

8. Acetyl phosphate phosphohydrolase
   H2O + Acetyl phosphate → Acetate  (cytosol)

9. Acetate:CoA ligase (AMP-forming)
   ATP + Acetate → Pyrophosphate + Acetyl adenylate  (cytosol)

10. Acetyl adenylate:CoA ligase (AMP-forming)
   Acetyl adenylate → AMP + Acetyl-CoA  (cytosol)

11. Acetyl-CoA hydrolase
   H2O + Acetyl-CoA → Acetate  (cytosol)

12. S-(2-Hydroxyacyl)glutathione hydrolase
   H2O + (R)-S-Lactoylglutathione → Glutathione + (R)-Lactate  (cytosol)

13. (R)-S-Lactoylglutathione methylglyoxal-lyase (isomerizing)
   (R)-S-Lactoylglutathione ⇌ Glutathione + Methylglyoxal  (cytosol)

14. (R)-Lactaldehyde:NAD+ oxidoreductase
   (R)-Lactaldehyde ⇌ NADH + H+ + Methylglyoxal  (cytosol)

15. NTP:pyruvate O2-phosphotransferase
   Phosphoenolpyruvate + NDP → Pyruvate + Nucleoside triphosphate  (cytosol)